One subsystem of Leptospira_interrogans_serovar_Lai_str._56601_SEED_model (yw595/SEED), a genome-scale metabolic model of Leptospira interrogans serovar Lai str. 56601: 8 reactions and 9 genes.

1. 5,10-Methylenetetrahydrofolate:3-methyl-2-oxobutanoate, EC 2.1.2.11
   H2O + 3-Methyl-2-oxobutanoate + 5-10-Methylenetetrahydrofolate <=> Tetrahydrofolate + 2-Dehydropantoate  (cytosol)
   Genes: peg.3957

2. (R)-Pantoate:NADP+ 2-oxidoreductase, EC 1.1.1.169
   NADP + Pantoate <=> NADPH + H+ + 2-Dehydropantoate  (cytosol)
   Genes: (peg.2190) or (peg.4241)

3. N-[(R)-4'-Phosphopantothenoyl]-L-cysteine carboxy-lyase, EC 4.1.1.36
   H+ + (R)-4'-Phosphopantothenoyl-L-cysteine => CO2 + Phosphopantetheine  (cytosol)
   Genes: peg.3935

4. ATP:pantetheine-4'-phosphate adenylyltransferase, EC 2.7.7.3
   ATP + Phosphopantetheine <=> PPi + Dephospho-CoA  (cytosol)
   Genes: peg.4166

5. ATP:dephospho-CoA 3'-phosphotransferase, EC 2.7.1.24
   ATP + Dephospho-CoA => ADP + CoA  (cytosol)
   Genes: peg.3862

6. L-Aspartate 1-carboxy-lyase, EC 4.1.1.15
   L-Aspartate + H+ => CO2 + beta-Alanine  (cytosol)
   Genes: peg.1729

7. (R)-Pantoate:beta-alanine ligase (AMP-forming), EC 6.3.2.1
   ATP + beta-Alanine + Pantoate => PPi + AMP + PAN  (cytosol)
   Genes: peg.2514

8. ATP:pantothenate 4'-phosphotransferase, EC 2.7.1.33
   ATP + PAN <=> ADP + 4-phosphopantothenate  (cytosol)
   Genes: peg.833

Genes: peg.2514, peg.833, peg.3957, peg.3862, peg.3935, peg.4166, peg.2190, peg.4241, peg.1729

Subsystem: Coenzyme A Biosynthesis